no_parentheses (marichards/methanococcus): Coenzyme A Biosynthesis
Organism: an organism or community that the file does not name
14 reactions and 9 genes.

1. (R)-2,3-Dihydroxy-3-methylpentanoate:NADP+ oxidoreductase (rxn03435_c0), EC 1.1.1.86
   NADP + 2_3-Dihydroxy-3-methylvalerate <-> H + NADPH + R-3-Hydroxy-3-methyl-2-oxopentanoate  (cytoplasm)
   Genes: mmp0654

2. (S)-2-Aceto-2-hydroxybutanoate:NADP+ oxidoreductase (isomerizing) (rxn03436_c0), EC 1.1.1.86, 5.4.99.3
   2-Aceto-2-hydroxybutanoate <-> R-3-Hydroxy-3-methyl-2-oxopentanoate  (cytoplasm)
   Genes: mmp0654

3. 2,3-Dihydroxy-3-methylbutanoate:NADP+ oxidoreductase (isomerizing) (rxn02186_c0), EC 1.1.1.86
   H + NADPH + ALCTT <-> NADP + 2_3-Dihydroxy-isovalerate  (cytoplasm)
   Genes: mmp0654

4. (R)-2,3-Dihydroxy-3-methylbutanoate:NADP+ oxidoreductase (rxn03068_c0), EC 1.1.1.86
   NADP + 2_3-Dihydroxy-isovalerate <-> H + NADPH + 2-Oxo-3-hydroxyisovalerate  (cytoplasm)
   Genes: mmp0654

5. (R)-Pantoate:NADP+ 2-oxidoreductase (rxn01790_c0), EC 1.1.1.169
   NADP + Pantoate <-> H + NADPH + 2-Dehydropantoate  (cytoplasm)
   Genes: mmp0672 or mmp0654

6. 5,10-Methylenetetrahydromethanopterin 3-Methyl-2-oxobutanoate methyltransferase (H4MPT3M2Om)
   H2O + 3-Methyl-2-oxobutanoate + 5_10-Methylenetetrahydromethanopterin <-> H4MPT + 2-Dehydropantoate  (cytoplasm)

7. L-Aspartate 1-carboxy-lyase (rxn00346_c0), EC 4.1.1.11, 4.1.1.15
   H + L-Aspartate -> CO2 + beta-Alanine  (cytoplasm)

8. (R)-Pantoate:beta-alanine ligase (AMP-forming) (rxn01791_c0), EC 6.3.2.1
   ATP + Pantoate + beta-Alanine -> PPi + AMP + PAN  (cytoplasm)
   Genes: mmp0087

9. ATP:pantothenate 4'-phosphotransferase (rxn12510_c0), EC 2.7.1.33
   ATP + PAN <-> ADP + 4-phosphopantothenate  (cytoplasm)
   Genes: mmp0398

10. phosphopantothenate-cysteine ligase (rxn09177_c0), EC 6.3.2.5
   CTP + L-Cysteine + 4-phosphopantothenate -> CMP + PPi + R-4'-Phosphopantothenoyl-L-cysteine  (cytoplasm)
   Genes: mmp0204 or mmp1606

11. N-[(R)-4'-Phosphopantothenoyl]-L-cysteine carboxy-lyase (rxn02341_c0), EC 4.1.1.36
   H + R-4'-Phosphopantothenoyl-L-cysteine -> CO2 + Phosphopantetheine  (cytoplasm)
   Genes: (mmp0204 or mmp1606) and (mmp0204 or mmp1606)

12. ATP:pantetheine-4'-phosphate adenylyltransferase (rxn02175_c0), EC 2.7.7.3
   ATP + Phosphopantetheine <-> PPi + Dephospho-CoA  (cytoplasm)
   Genes: mmp1093

13. ATP:dephospho-CoA 3'-phosphotransferase (rxn00100_c0), EC 2.7.1.24
   ATP + Dephospho-CoA -> CoA + ADP  (cytoplasm)
   Genes: mmp1071 or mmp1282

14. (R)-4'-Phosphopantothenate:L-cysteine ligase (rxn12512_c0), EC 6.3.2.5
   ATP + L-Cysteine + 4-phosphopantothenate -> PPi + R-4'-Phosphopantothenoyl-L-cysteine + AMP  (cytoplasm)
   Genes: mmp0204 or mmp1606

Genes: mmp1071, mmp1282, mmp0204, mmp1606, mmp0398, mmp0654, mmp1093, mmp0672, mmp0087